One subsystem of iMM_madrid (HelikarLab/COMO), a genome-scale metabolic model of Mus musculus: 21 reactions and 21 genes.

1. Dihydoorotic acid dehydrogenase (quinone10)
   Ubiquinone-10 [mitochondrion] + (S)-Dihydroorotate [cytosol] -> Orotate [cytosol] + Ubiquinol-10 [mitochondrion]
   Genes: Dhodh

2. Orotate phosphoribosyltransferase, EC 2.4.2.10
   Diphosphate + Orotidine 5'-Phosphate <-> Orotate + 5-Phospho-Alpha-D-Ribose 1-Diphosphate  (cytosol)
   Genes: Umps

3. Uracil phosphoribosyltransferase, EC 2.4.2.9
   Uracil + 5-Phospho-Alpha-D-Ribose 1-Diphosphate -> Diphosphate + Uridine-5'-Monophosphate  (cytosol)
   Genes: Uprt

4. Uridine kinase  ATPUridine, EC 2.7.1.213, 2.7.1.48
   ATP + Uridine -> ADP + H+ + Uridine-5'-Monophosphate  (cytosol)
   Genes: Uck2 or Uck1 or Uckl1

5. DTMP Kinase
   Deoxyadenosine Triphosphate + Deoxythymidine-5'-Phosphate <-> Deoxyadenosine Diphosphate + Deoxythymidine-5'-Diphosphate  (mitochondrion)

6. Nucleoside-Diphosphate Kinase
   Deoxyadenosine Triphosphate + Deoxythymidine-5'-Diphosphate <-> Deoxyadenosine Diphosphate + Deoxythymidine-5'-Triphosphate  (mitochondrion)
   Genes: Nme4

7. Nucleoside-Diphosphate Kinase
   Deoxyadenosine Triphosphate + Deoxythymidine-5'-Diphosphate <-> Deoxyadenosine Diphosphate + Deoxythymidine-5'-Triphosphate  (cytosol)

8. RE2954
   H+ + Phosphoenolpyruvate + Deoxythymidine-5'-Diphosphate <-> Pyruvate + Deoxythymidine-5'-Triphosphate  (cytosol)
   Genes: Pkm

9. Nucleoside-Diphosphate Kinase
   Deoxyadenosine Triphosphate + Deoxythymidine-5'-Diphosphate <-> Deoxyadenosine Diphosphate + Deoxythymidine-5'-Triphosphate  (nucleus)
   Genes: Nme1 or Nme2

10. Ribonucleoside-Diphosphate Reductase
   Uridine-5'-TrIphosphate + Reduced Thioredoxin <-> H2O + Deoxyuridine-5'-Triphosphate + Oxidized Thioredoxin  (nucleus)
   Genes: Rrm2b

11. Thymidine Kinase
   Deoxyguanosine-5'-Triphosphate + Deoxyuridine <-> H+ + Deoxyguanosine-5'-Diphosphate + Deoxyuridine-5'-Monophosphate  (cytosol)

12. Thymidine Kinase
   Deoxyguanosine-5'-Triphosphate + Deoxyuridine <-> H+ + Deoxyguanosine-5'-Diphosphate + Deoxyuridine-5'-Monophosphate  (mitochondrion)
   Genes: Tk2

13. DTMP kinase in mitochondria, EC 2.7.4.12, 2.7.4.13, 2.7.4.9
   ATP + Deoxythymidine-5'-Phosphate -> ADP + Deoxythymidine-5'-Diphosphate  (mitochondrion)
   Genes: Dtymk

14. Uridine kinase (ITP:Uridine), EC 2.7.1.48
   Iinosine-5'-Triphosphate + Uridine -> H+ + Inosine-5'-Diphosphate + Uridine-5'-Monophosphate  (cytosol)

15. Carbamoyl-phosphate synthase (glutamine-hydrolysing), EC 6.3.5.5
   H2O + 2 ATP + Bicarbonate + L-Glutamine -> 2 ADP + 2 H+ + Orthophosphate + L-Glutamate + Carbamoyl Phosphate  (cytosol)
   Genes: Cad

16. Aspartate carbamoyltransferase, EC 2.1.3.2
   L-Aspartate + Carbamoyl Phosphate <-> H+ + Orthophosphate + N-Carbamoyl-L-Aspartate  (cytosol)
   Genes: Cad

17. Dihydroorotase, EC 3.5.2.3
   H2O + (S)-Dihydroorotate <-> H+ + N-Carbamoyl-L-Aspartate  (cytosol)
   Genes: Cad

18. CTP synthase (glutamine), EC 6.3.4.2
   H2O + ATP + L-Glutamine + Uridine-5'-TrIphosphate -> ADP + 2 H+ + Orthophosphate + L-Glutamate + Cytidine-5'-Triphosphate  (cytosol)
   Genes: Ctps1 or Ctps2

19. Orotidine-5'-phosphate decarboxylase, EC 4.1.1.23
   H+ + Orotidine 5'-Phosphate -> CO2 + Uridine-5'-Monophosphate  (cytosol)
   Genes: Umps

20. Cytidine kinase (GTP), EC 2.7.1.213, 2.7.1.48
   GTP + Cytidine -> H+ + GDP + Cytidine 5'-Monophosphate  (cytosol)
   Genes: Fam20b or Fn3krp or Nol9 or Fn3k or Fggy

21. DCTP deaminase, EC 3.5.4.13
   H2O + H+ + Deoxycytidine-5'-Triphosphate -> Ammonium + Deoxyuridine-5'-Triphosphate  (cytosol)

Subsystem: Pyrimidine synthesis